2-oxoisovalerate decarboxylation to isobutanoyl-CoA in an organism or community that the file does not name
Subsystem of GCA_000018045.1 (dienerlab/2026_strain_course), a genome-scale metabolic model of an organism or community that the file does not name. It holds 12 reactions and 11 genes.

- Pyruvate + NAD + CoA → CO2 + NADH + Acetyl-CoA in the cytosol. pyruvate:NAD+ 2-oxidoreductase (CoA-acetylating) (EC 1.2.1.104), encoded by CP000822_1_2710.
- NAD + Glycine + Tetrahydrofolate → CO2 + NH3 + NADH + 5-10-Methylenetetrahydrofolate in the cytosol. glycine synthase (EC 1.4.4.2), encoded by CP000822_1_3544 or CP000822_1_3539.
- NAD + Dihydrolipoamide ⇌ H+ + NADH + Lipoamide in the cytosol. Dihydrolipoamide:NAD+ oxidoreductase (EC 1.8.1.4), encoded by CP000822_1_2518 or CP000822_1_2708 or CP000822_1_3209 or CP000822_1_4114.
- H+ + NAD + CoA + 2-Oxoadipate → CO2 + NADH + Glutaryl-CoA in the cytosol. 2-oxoadipate dehydrogenase complex (EC 1.2.4.2), encoded by CP000822_1_2008 or CP000822_1_2009 or CP000822_1_2518 or CP000822_1_2708 or CP000822_1_3209 or CP000822_1_3210 or CP000822_1_3211 or CP000822_1_4114.
- Isobutyryl-CoA + Dihydrolipoamide ⇌ CoA + S-(2-Methylpropionyl)-dihydrolipoamide in the cytosol. 2-methylpropanoyl-CoA:enzyme N6-(dihydrolipoyl)lysine S-(2-methylpropanoyl)transferase (EC 2.3.1.168), encoded by CP000822_1_2008.
- Dihydrolipoamide + 2-Methylbutyryl-CoA ⇌ CoA + S-(2-Methylbutanoyl)-dihydrolipoamide in the cytosol. branched chain alpha-keto acid dehydrogenase E2 subunit (din3) (EC 2.3.1.168), encoded by CP000822_1_2008.
- Isovaleryl-CoA + Dihydrolipoamide ⇌ CoA + S-(3-Methylbutanoyl)-dihydrolipoamide in the cytosol. branched chain alpha-keto acid dehydrogenase E2 subunit (din3) (EC 2.3.1.168), encoded by CP000822_1_2008.
- Dihydrolipoamide + 2-Methylbutyryl-CoA ⇌ CoA + S-(2-Methylbutanoyl)-dihydrolipoamide-E in the cytosol. (S)-2-methylbutanoyl-CoA:enzyme N6-(dihydrolipoyl)lysine S-(2-methylbutanoyl)transferase (EC 2.3.1.168), encoded by CP000822_1_2008.
- NAD + Dihydrolipolprotein ⇌ H+ + NADH + Lipoylprotein in the cytosol. dihydrolipoylprotein:NAD+ oxidoreductase (EC 1.8.1.4), encoded by CP000822_1_2518 or CP000822_1_2708 or CP000822_1_3209 or CP000822_1_4114.
- Isovaleryl-CoA + Dihydrolipoamide ⇌ CoA + S-(3-Methylbutanoyl)-dihydrolipoamide-E in the cytosol. 3-methylbutanoyl-CoA:enzyme N6-(dihydrolipoyl)lysine S-(3-methylbutanoyl)transferase (EC 2.3.1.168), encoded by CP000822_1_2008.
- NAD + 2-Oxoglutarate + CoA → CO2 + NADH + Succinyl-CoA in the cytosol. 2-Oxoglutarate dehydrogenase complex (EC 1.2.4.2), encoded by CP000822_1_2008 or CP000822_1_2009 or CP000822_1_2518 or CP000822_1_2708 or CP000822_1_3209 or CP000822_1_3210 or CP000822_1_3211 or CP000822_1_4114.
- NAD + Dihydrolipoamide-E ⇌ H+ + NADH + Enzyme N6-(lipoyl)lysine in the cytosol. enzyme N6-(dihydrolipoyl)lysine:NAD+ oxidoreductase (EC 1.8.1.4), encoded by CP000822_1_2518 or CP000822_1_2708 or CP000822_1_3209 or CP000822_1_4114.

Genes: CP000822_1_2710, CP000822_1_3544, CP000822_1_3539, CP000822_1_2518, CP000822_1_2708, CP000822_1_3209, CP000822_1_4114, CP000822_1_2008, CP000822_1_2009, CP000822_1_3210, CP000822_1_3211